One subsystem of Automatically generated from KEGG database (eljungqvist/eciGEL), a genome-scale metabolic model of an organism or community that the file does not name: 5 reactions and 5 genes.

reaction | equation | compartment | EC | gene rule | PMID
O3-acetyl-L-serine:hydrogen-sulfide 2-amino-2-carboxyethyltransferase; | Hydrogen sulfide + O-Acetyl-L-serine → Acetate + H+ + L-Cysteine | cytosol | 2.5.1.47, 2.5.1.65 | IB49_10545 | -
Succinyl-CoA:L-homoserine O-succinyltransferase | Succinyl-CoA + L-Homoserine → CoA + O-Succinyl-L-homoserine | cytosol | - | IB49_00960 | -
O4-succinyl-L-homoserine:hydrogen sulfide S-(3-amino-3-carboxypropyl)transferase; | Hydrogen sulfide + O-Succinyl-L-homoserine → Succinate + H+ + L-Homocysteine | cytosol | 2.5.1.48, 2.5.1.- | IB49_04570 | -
O4-succinyl-L-homoserine:hydrogen sulfide S-(3-amino-3-carboxypropyl)transferase; | Hydrogen sulfide + O-Succinyl-L-homoserine → Succinate + H+ + L-Homocysteine | cytosol | 2.5.1.48, 2.5.1.- | IB49_11840 | -
O4-succinyl-L-homoserine:hydrogen sulfide S-(3-amino-3-carboxypropyl)transferase; | Hydrogen sulfide + O-Succinyl-L-homoserine → Succinate + H+ + L-Homocysteine | cytosol | 2.5.1.48, 2.5.1.- | IB49_14655 | -

Genes: IB49_10545, IB49_04570, IB49_11840, IB49_14655, IB49_00960

Subsystem: Cysteine and methionine metabolism, Sulfur metabolism